Vitamins and Cofactor Biosynthesis in an organism or community that the file does not name
Subsystem of Caulo_base (Unsaif/metabolic_modelling_advancements), a genome-scale metabolic model of an organism or community that the file does not name. It holds 6 reactions and 4 genes.
The model file names no subsystems; reactions are grouped by the subsystem or pathway that their identifiers have in BiGG, VMH, KEGG or MetaCyc, so a group may be only a fragment of its pathway.

1. Acyl Carrier Protein Synthase (ACPS), EC 3.6.1.-
   CoA + H2O => 2 H+ + Pantetheine 4'-phosphate + Adenosine 3',5'-bisphosphate  (cytosol)
   Genes: YP_002515787.1

2. Oxygen Independent coproporphyrinogen-III oxidase (CPPPGOAN2)
   2 S-Adenosyl-L-methionine + Coproporphyrinogen III + 2 NADPH + 2 Ferredoxin (oxidized form 4:2) => 2 CO2 + 2 5'-Deoxyadenosine + 2 H+ + 2 L-Methionine + 2 NADP+ + Protoporphyrinogen IX + 2 Ferredoxin (reduced form 4:2)  (cytosol)
   Genes: YP_002515519.1

3. Hydroxymethylpyrimidine kinase (CTP) (HMPK2)
   4-Amino-5-hydroxymethyl-2-methylpyrimidine + CTP => 4-Amino-2-methyl-5-phosphomethylpyrimidine + CDP + H+  (cytosol)
   Genes: YP_002518703.1

4. Hydroxymethylpyrimidine kinase (UTP) (HMPK3)
   4-Amino-5-hydroxymethyl-2-methylpyrimidine + UTP => 4-Amino-2-methyl-5-phosphomethylpyrimidine + H+ + UDP  (cytosol)
   Genes: YP_002518703.1

5. Hydroxymethylpyrimidine kinase (GTP) (HMPK4)
   4-Amino-5-hydroxymethyl-2-methylpyrimidine + GTP => 4-Amino-2-methyl-5-phosphomethylpyrimidine + GDP + H+  (cytosol)
   Genes: YP_002518703.1

6. Phosphopantothenate-cysteine ligase (PPNCL), EC 6.3.2.5
   D-4'-Phosphopantothenate + CTP + L-Cysteine => N-((R)-4-Phosphopantothenoyl)-L-cysteine + CDP + H+ + Phosphate  (cytosol)
   Genes: YP_002519200.2